Cardiolipin Biosynthesis CL(13:0/i-13:0/a-15:0/21:0) (PW273356)

Organism: Mus musculus
Category: Metabolic
Propagated by homology from PW198859

Description:
Cardiolipin (CL) is an important component of the inner mitochondrial membrane where it constitutes about 20% of the total lipid composition. It is essential for the optimal function of numerous enzymes that are involved in mitochondrial energy metabolism (Wikipedia). Cardiolipin biosynthesis occurs mainly in the mitochondria, but there also exists an alternative synthesis route for CDP-diacylglycerol that takes place in the endoplasmic reticulum. This second route may supplement this pathway. All membrane-localized enzymes are coloured dark green in the image. First, dihydroxyacetone phosphate (or glycerone phosphate) from glycolysis is used by the cytosolic enzyme glycerol-3-phosphate dehydrogenase [NAD(+)] to synthesize sn-glycerol 3-phosphate. Second, the mitochondrial outer membrane enzyme glycerol-3-phosphate acyltransferase esterifies an acyl-group to the sn-1 position of sn-glycerol 3-phosphate to form 1-acyl-sn-glycerol 3-phosphate (lysophosphatidic acid or LPA). Third, the enzyme 1-acyl-sn-glycerol-3-phosphate acyltransferase converts LPA into phosphatidic acid (PA or 1,2-diacyl-sn-glycerol 3-phosphate) by esterifying an acyl-group to the sn-2 position of the glycerol backbone. PA is then transferred to the inner mitochondrial membrane to continue cardiolipin synthesis. Fourth, magnesium-dependent phosphatidate cytidylyltransferase catalyzes the conversion of PA into CDP-diacylglycerol. Fifth, CDP-diacylglycerol--glycerol-3-phosphate 3-phosphatidyltransferase synthesizes phosphatidylglycerophosphate (PGP). Sixth, phosphatidylglycerophosphatase and protein-tyrosine phosphatase dephosphorylates PGP to form phosphatidylglycerol (PG). Last, cardiolipin synthase catalyzes the synthesis of cardiolipin by transferring a phosphatidyl group from a second CDP-diacylglycerol to PG. It requires a divalent metal cation cofactor.

Reactions among these elements:
1. Dihydroxyacetone phosphate + NADH => Glycerol 3-phosphate + NAD; enzyme: Glycerol-3-phosphate dehydrogenase [NAD(+)], cytoplasmic (Gpd1)

Proteins:
Glycerol-3-phosphate dehydrogenase [NAD(+)], cytoplasmic (Gpd1, P13707); Glycerol-3-phosphate dehydrogenase [NAD(+)], cytoplasmic (Gpd1, Q5DTS5); 1-Acyl-sn-glycerol-3-phosphate acyltransferase epsilon (Agpat5, Q9D1E8); 1-acyl-sn-glycerol-3-phosphate acyltransferase epsilon (Agpat5, Q8CGN6); Phosphatidate cytidylyltransferase 2 (Cds2, Q99L43); Phosphatidate cytidylyltransferase 2 (Cds2, Q6NSU1); CDP-diacylglycerol--glycerol-3-phosphate 3-phosphatidyltransferase, mitochondrial (Pgs1, Q8BHF7); CDP-diacylglycerol--glycerol-3-phosphate 3-phosphatidyltransferase, mitochondrial (Pgs1, Q8R4R7); Phosphatidylglycerophosphatase and protein-tyrosine phosphatase 1 (Ptpmt1, Q66GT5); Phosphatidylglycerophosphatase and protein-tyrosine phosphatase 1 (Ptpmt1, Q9D622); Glycerol-3-phosphate acyltransferase; Cardiolipin synthase

Genes in the diagram:
Gpam, Crls1

Metabolites:
Coenzyme A; Cytidine monophosphate; Cytidine triphosphate; Dihydroxyacetone phosphate; Glycerol 3-phosphate; Hydrogen Ion; Isotridecanoyl-CoA; NAD; NADH; PG(16:0/16:0); Phosphate; Pyrophosphate; Tridecanoyl-CoA; Water